GCA_025147325.1 (dienerlab/2026_strain_course): glycogen biosynthesis I (from ADP-D-Glucose)
Organism: an organism or community that the file does not name
7 reactions and 2 genes.

1. alpha-D-Glucose 1-phosphate 1,6-phosphomutase (rxn00704_c0), EC 5.4.2.2
   Glucose-1-phosphate <-> D-glucose-6-phosphate  (cytosol)
   Genes: CP102262_1_1998

2. D-Ribose 1,5-phosphomutase (rxn00778_c0), EC 5.4.2.2
   Ribose 1-phosphate <-> ribose-5-phosphate  (cytosol)
   Genes: CP102262_1_1998

3. alpha-D-Hexose 1-phosphate 1,6-phosphomutase (rxn02379_c0), EC 5.4.2.2
   alpha-D-Hexose 1-phosphate <-> alpha-D-Hexose 6-phosphate  (cytosol)
   Genes: CP102262_1_1998

4. 1,4-alpha-glucan branching enzyme (glycogen -> bglycogen) (rxn08605_c0), EC 2.4.1.18
   branching glycogen -> Glycogen  (cytosol)
   Genes: CP102262_1_2383

5. 1,4-alpha-glucan branching enzyme (rxn09399_c0), EC 2.4.1.18
   Amylose <-> Glycogen  (cytosol)
   Genes: CP102262_1_2383

6. alpha-D-glucose 1,6-phosphomutase (rxn12204_c0), EC 5.4.2.2
   Glucose-1-phosphate <-> beta-D-Glucose 6-phosphate  (cytosol)
   Genes: CP102262_1_1998

7. D-Ribose 1,5-phosphomutase (rxn15115_c0), EC 5.4.2.2
   Ribose 1-phosphate <-> alpha-D-Ribose 5-phosphate  (cytosol)
   Genes: CP102262_1_1998

Genes: CP102262_1_1998, CP102262_1_2383